A KEGG organism pathway
Organism: Helicobacter bizzozeronii (Prokaryotes > Bacteria > Campylobacterota > Helicobacter)
Derived from the reference map by orthology, which does not show that the pathway is active here.

## Reaction sequence 1
Step 1: D-Fructose 6-phosphate + D-Glyceraldehyde 3-phosphate <=> D-Erythrose 4-phosphate + D-Xylulose 5-phosphate (R01067, EC 2.2.1.1). Catalysed by transketolase: HBZC1_08730, HBZC1_11790.
Step 2: D-Erythrose 4-phosphate + D-Fructose 6-phosphate <=> Sedoheptulose 7-phosphate + D-Glyceraldehyde 3-phosphate. Sedoheptulose 7-phosphate + D-Glyceraldehyde 3-phosphate <=> D-Erythrose 4-phosphate + D-Fructose 6-phosphate (R08575, EC 2.2.1.2). Catalysed by transaldolase: HBZC1_07630.
Step 3: Sedoheptulose 7-phosphate + D-Glyceraldehyde 3-phosphate <=> D-Ribose 5-phosphate + D-Xylulose 5-phosphate (R01641, EC 2.2.1.1). Catalysed by transketolase: HBZC1_08730, HBZC1_11790.
Step 4: D-Xylulose 5-phosphate <=> D-Ribulose 5-phosphate. D-Ribulose 5-phosphate <=> D-Xylulose 5-phosphate (R01529, EC 5.1.3.1). Catalysed by ribulose-phosphate 3-epimerase: HBZC1_03800.
Step 5: D-Ribulose 5-phosphate <=> D-Ribose 5-phosphate. D-Ribose 5-phosphate <=> D-Ribulose 5-phosphate (R01056, EC 5.3.1.6). Catalysed by ribose 5-phosphate isomerase B: HBZC1_03320.

## Reaction sequence 2
Step 1: beta-D-Glucose 6-phosphate <=> D-Glucono-1,5-lactone 6-phosphate. beta-D-Glucose 6-phosphate + NADP+ <=> D-Glucono-1,5-lactone 6-phosphate + NADPH + H+ (R02736, EC 1.1.1.363, 1.1.1.49). Catalysed by glucose-6-phosphate 1-dehydrogenase: HBZC1_13370.
Step 2: D-Glucono-1,5-lactone 6-phosphate <=> 6-Phospho-D-gluconate. D-Glucono-1,5-lactone 6-phosphate + H2O <=> 6-Phospho-D-gluconate (R02035, EC 3.1.1.31). Catalysed by 6-phosphogluconolactonase: HBZC1_13380.
Step 3: 6-Phospho-D-gluconate <=> 2-Dehydro-3-deoxy-6-phospho-D-gluconate. 6-Phospho-D-gluconate <=> 2-Dehydro-3-deoxy-6-phospho-D-gluconate + H2O (R02036, EC 4.2.1.12). Catalysed by phosphogluconate dehydratase: HBZC1_13360.
Step 4: 2-Dehydro-3-deoxy-6-phospho-D-gluconate <=> D-Glyceraldehyde 3-phosphate + Pyruvate (R05605, EC 4.1.2.14). Catalysed by 2-dehydro-3-deoxyphosphogluconate aldolase / (4S)-4-hydroxy-2-oxoglutarate aldolase: HBZC1_13350.

## Reaction sequence 3
Step 1: Acetyl-CoA <=> Acetyl phosphate. Acetyl-CoA + Orthophosphate <=> CoA + Acetyl phosphate (R00230, EC 2.3.1.8). Catalysed by phosphate acetyltransferase: HBZC1_15270.
Step 2: Acetyl phosphate <=> Acetate. ATP + Acetate <=> ADP + Acetyl phosphate (R00315, EC 2.7.2.1). Catalysed by acetate kinase: HBZC1_15260.

## Reaction sequence 4 (genes listed for only part of it)
Step 1: CO2 + D-Ribulose 1,5-bisphosphate <=> 3-Phospho-D-glycerate. Reaction R00024. No gene is listed for this step.
Step 2: 3-Phospho-D-glycerate <=> 3-Phospho-D-glyceroyl phosphate. ATP + 3-Phospho-D-glycerate <=> ADP + 3-Phospho-D-glyceroyl phosphate (R01512, EC 2.7.2.3). Catalysed by phosphoglycerate kinase: HBZC1_11550.
Step 3: 3-Phospho-D-glyceroyl phosphate <=> D-Glyceraldehyde 3-phosphate. D-Glyceraldehyde 3-phosphate + Orthophosphate + NAD+ <=> 3-Phospho-D-glyceroyl phosphate + NADH + H+ (R01061, EC 1.2.1.12). Catalysed by glyceraldehyde 3-phosphate dehydrogenase (phosphorylating): HBZC1_00990, HBZC1_11540.
Step 4: D-Glyceraldehyde 3-phosphate <=> Glycerone phosphate (R01015, EC 5.3.1.1). Catalysed by triosephosphate isomerase (TIM): HBZC1_01890.
Step 5: D-Glyceraldehyde 3-phosphate + Glycerone phosphate <=> D-Fructose 1,6-bisphosphate. D-Fructose 1,6-bisphosphate <=> Glycerone phosphate + D-Glyceraldehyde 3-phosphate (R01068, EC 4.1.2.13). Catalysed by fructose-bisphosphate aldolase, class II: HBZC1_01700.
Step 6: D-Fructose 1,6-bisphosphate <=> D-Fructose 6-phosphate. D-Fructose 1,6-bisphosphate + H2O <=> D-Fructose 6-phosphate + Orthophosphate (R00762, EC 3.1.3.11). Catalysed by fructose-1,6-bisphosphatase I: HBZC1_09440.
Step 7: D-Fructose 6-phosphate + D-Glyceraldehyde 3-phosphate <=> D-Erythrose 4-phosphate + D-Xylulose 5-phosphate. Reaction R01067 (HBZC1_08730, HBZC1_11790), as in step 1 of reaction sequence 1.
Step 8: D-Erythrose 4-phosphate + Glycerone phosphate <=> Sedoheptulose 1,7-bisphosphate. Sedoheptulose 1,7-bisphosphate <=> Glycerone phosphate + D-Erythrose 4-phosphate (R01829, EC 4.1.2.13). Catalysed by fructose-bisphosphate aldolase, class II: HBZC1_01700.
Step 9: From the product of step 7: D-Erythrose 4-phosphate + D-Fructose 6-phosphate <=> Sedoheptulose 7-phosphate + D-Glyceraldehyde 3-phosphate. Reaction R08575 (HBZC1_07630), as in step 2 of reaction sequence 1.
Step 10: From the product of step 8: Sedoheptulose 1,7-bisphosphate <=> Sedoheptulose 7-phosphate. Reaction R01845. No gene is listed for this step.
Step 11: Sedoheptulose 7-phosphate + D-Glyceraldehyde 3-phosphate <=> D-Ribose 5-phosphate + D-Xylulose 5-phosphate. Reaction R01641 (HBZC1_08730, HBZC1_11790), as in step 3 of reaction sequence 1.
Step 12: D-Ribose 5-phosphate <=> D-Ribulose 5-phosphate. Reaction R01056 (HBZC1_03320), as in step 5 of reaction sequence 1.
Step 13: From the product of step 11: D-Xylulose 5-phosphate <=> D-Ribulose 5-phosphate. Reaction R01529 (HBZC1_03800), as in step 4 of reaction sequence 1.
Step 14: D-Ribulose 5-phosphate <=> D-Ribulose 1,5-bisphosphate. Reaction R01523. No gene is listed for this step.

## Reaction sequence 5 (genes listed for only part of it)
Step 1: beta-D-Glucose 6-phosphate <=> D-Glucono-1,5-lactone 6-phosphate. Reaction R02736 (HBZC1_13370), as in step 1 of reaction sequence 2. Alternatively: beta-D-Glucose 6-phosphate + NAD+ <=> D-Glucono-1,5-lactone 6-phosphate + NADH + H+ (R10907, EC 1.1.1.363). Catalysed by glucose-6-phosphate 1-dehydrogenase: HBZC1_13370.
Step 2: D-Glucono-1,5-lactone 6-phosphate <=> 6-Phospho-D-gluconate. Reaction R02035 (HBZC1_13380), as in step 2 of reaction sequence 2.
Step 3: 6-Phospho-D-gluconate <=> D-Ribulose 5-phosphate. Reaction R01528 or R10221. No gene is listed for this step.
Step 4: D-Ribulose 5-phosphate <=> D-Xylulose 5-phosphate. Reaction R01529 (HBZC1_03800), as in step 4 of reaction sequence 1.
Step 5: From the product of step 3: D-Ribulose 5-phosphate <=> D-Ribose 5-phosphate. Reaction R01056 (HBZC1_03320), as in step 5 of reaction sequence 1.
Step 6: D-Ribose 5-phosphate + D-Xylulose 5-phosphate <=> Sedoheptulose 7-phosphate + D-Glyceraldehyde 3-phosphate. Reaction R01641 (HBZC1_08730, HBZC1_11790), as in step 3 of reaction sequence 1.
Step 7: Sedoheptulose 7-phosphate + D-Glyceraldehyde 3-phosphate <=> D-Erythrose 4-phosphate + D-Fructose 6-phosphate. Reaction R08575 (HBZC1_07630), as in step 2 of reaction sequence 1.
Step 8: D-Erythrose 4-phosphate + D-Xylulose 5-phosphate <=> D-Fructose 6-phosphate + D-Glyceraldehyde 3-phosphate. Reaction R01067 (HBZC1_08730, HBZC1_11790), as in step 1 of reaction sequence 1.
Step 9: D-Fructose 6-phosphate <=> alpha-D-Glucose 6-phosphate. alpha-D-Glucose 6-phosphate <=> D-Fructose 6-phosphate (R13199, EC 5.3.1.9). Catalysed by glucose-6-phosphate isomerase: HBZC1_13400.
Step 10: alpha-D-Glucose 6-phosphate <=> beta-D-Glucose 6-phosphate (R02739, EC 5.3.1.9). Catalysed by glucose-6-phosphate isomerase: HBZC1_13400.

## Reaction sequence 6 (genes listed for only part of it)
Step 1: Acetyl-CoA <=> Pyruvate. 2 Reduced ferredoxin + Acetyl-CoA + CO2 + 2 H+ <=> 2 Oxidized ferredoxin + Pyruvate + CoA (R01196, EC 1.2.7.1, 1.2.7.11). Catalysed by pyruvate ferredoxin oxidoreductase alpha subunit: HBZC1_16250; pyruvate ferredoxin oxidoreductase beta subunit: HBZC1_16240; pyruvate ferredoxin oxidoreductase delta subunit: HBZC1_16260; 2-oxoglutarate/2-oxoacid ferredoxin oxidoreductase subunit alpha: HBZC1_18730; 2-oxoglutarate/2-oxoacid ferredoxin oxidoreductase subunit beta: HBZC1_18720.
Step 2: Pyruvate <=> Phosphoenolpyruvate. ATP + Pyruvate + H2O <=> AMP + Phosphoenolpyruvate + Orthophosphate (R00199, EC 2.7.9.2). Catalysed by pyruvate, water dikinase: HBZC1_04590.
Step 3: Phosphoenolpyruvate <=> Oxaloacetate. Orthophosphate + Oxaloacetate <=> H2O + Phosphoenolpyruvate + CO2 (R00345, EC 4.1.1.31). Catalysed by phosphoenolpyruvate carboxylase: HBZC1_05500.
Step 4: Oxaloacetate <=> (S)-Malate. Reaction R00342. No gene is listed for this step.
Step 5: (S)-Malate <=> Fumarate. (S)-Malate <=> Fumarate + H2O (R01082, EC 4.2.1.2). Catalysed by fumarate hydratase, class II: HBZC1_08980.
Step 6: Fumarate <=> Succinate. Quinone + Succinate <=> Hydroquinone + Fumarate (R02164, EC 1.3.5.1). Catalysed by succinate dehydrogenase flavoprotein subunit: HBZC1_01910; succinate dehydrogenase iron-sulfur subunit: HBZC1_01920; succinate dehydrogenase subunit C: HBZC1_01900.
Step 7: Succinate <=> Succinyl-CoA. Reaction R00405. No gene is listed for this step.
Step 8: Succinyl-CoA <=> 2-Oxoglutarate. 2 Reduced ferredoxin + Succinyl-CoA + CO2 + 2 H+ <=> 2 Oxidized ferredoxin + 2-Oxoglutarate + CoA (R01197, EC 1.2.7.11, 1.2.7.3). Catalysed by 2-oxoglutarate/2-oxoacid ferredoxin oxidoreductase subunit alpha: HBZC1_18730; 2-oxoglutarate/2-oxoacid ferredoxin oxidoreductase subunit beta: HBZC1_18720; 2-oxoglutarate ferredoxin oxidoreductase subunit delta: HBZC1_18740; 2-oxoglutarate ferredoxin oxidoreductase subunit gamma: HBZC1_18710.
Step 9: 2-Oxoglutarate <=> Isocitrate. Isocitrate + NADP+ <=> 2-Oxoglutarate + CO2 + NADPH + H+ (R00267, EC 1.1.1.42). Catalysed by isocitrate dehydrogenase: HBZC1_05610.
Step 10: Isocitrate <=> cis-Aconitate. Isocitrate <=> cis-Aconitate + H2O (R01900, EC 4.2.1.3). Catalysed by aconitate hydratase 2 / 2-methylisocitrate dehydratase: HBZC1_06010.
Step 11: cis-Aconitate <=> Citrate. Citrate <=> cis-Aconitate + H2O (R01325, EC 4.2.1.3). Catalysed by aconitate hydratase 2 / 2-methylisocitrate dehydratase: HBZC1_06010.
Step 12: Citrate <=> (3S)-Citryl-CoA. Reaction R01322. No gene is listed for this step.
Step 13: (3S)-Citryl-CoA <=> Oxaloacetate + Acetyl-CoA. Reaction R00354. No gene is listed for this step.

## Reaction sequence 7 (genes listed for only part of it)
Step 1: Oxaloacetate + Propanoyl-CoA <=> 2-Methylcitrate. 2-Methylcitrate + CoA <=> Propanoyl-CoA + Oxaloacetate + H2O (R00931, EC 2.3.3.5). Catalysed by 2-methylcitrate synthase: HBZC1_01560.
Step 2: 2-Methylcitrate <=> 2-Methyl-trans-aconitate. Reaction R11263. No gene is listed for this step.
Step 3: 2-Methyl-trans-aconitate <=> (Z)-But-2-ene-1,2,3-tricarboxylate. Reaction R11264. No gene is listed for this step.
Alternative to steps 2-3: 2-Methylcitrate <=> (Z)-But-2-ene-1,2,3-tricarboxylate. 2-Methylcitrate <=> (Z)-But-2-ene-1,2,3-tricarboxylate + H2O (R04424, EC 4.2.1.79). Catalysed by 2-methylcitrate dehydratase: HBZC1_08220.
Step 4: (Z)-But-2-ene-1,2,3-tricarboxylate <=> (2S,3R)-3-Hydroxybutane-1,2,3-tricarboxylate. (2S,3R)-3-Hydroxybutane-1,2,3-tricarboxylate <=> (Z)-But-2-ene-1,2,3-tricarboxylate + H2O (R04425, EC 4.2.1.99). Catalysed by aconitate hydratase 2 / 2-methylisocitrate dehydratase: HBZC1_06010.
Step 5: (2S,3R)-3-Hydroxybutane-1,2,3-tricarboxylate <=> Succinate. (2S,3R)-3-Hydroxybutane-1,2,3-tricarboxylate <=> Pyruvate + Succinate (R00409, EC 4.1.3.30). Catalysed by methylisocitrate lyase: HBZC1_08230.
Step 6: Succinate <=> Fumarate. Reaction R02164 (HBZC1_01910, HBZC1_01920, HBZC1_01900), as in step 6 of reaction sequence 6.
Step 7: Fumarate <=> (S)-Malate. Reaction R01082 (HBZC1_08980), as in step 5 of reaction sequence 6.
Step 8: (S)-Malate <=> Oxaloacetate. (S)-Malate + Quinone <=> Oxaloacetate + Hydroquinone (R00361, EC 1.1.5.4). Catalysed by malate dehydrogenase (quinone): HBZC1_10330.

## Reaction sequence 8
Step 1: Nitrate => Nitrite. Nitrite + Acceptor + H2O <=> Nitrate + Reduced acceptor (R00798, EC 1.7.99.-). Catalysed by nitrate reductase (cytochrome): HBZC1_08800; nitrate reductase (cytochrome), electron transfer subunit: HBZC1_04310. Alternatively: 2 Ferrocytochrome + Nitrate <=> 2 Ferricytochrome + Nitrite + H2O (R03071, EC 1.9.6.1). Catalysed by nitrate reductase (cytochrome): HBZC1_08800.
Step 2: Nitrite <=> Ammonia. Ammonia + 2 H2O + 6 Ferricytochrome c <=> Nitrite + 6 Ferrocytochrome c + 6 H+ (R05712, EC 1.7.2.2). Catalysed by cytochrome c nitrite reductase small subunit: HBZC1_10540.

## Further reactions
Acetyl-CoA <=> Malonyl-CoA. ATP + Acetyl-CoA + HCO3- <=> ADP + Orthophosphate + Malonyl-CoA (R00742, EC 6.4.1.2). Catalysed by acetyl-CoA carboxylase, biotin carboxylase subunit: HBZC1_01590, HBZC1_04540; acetyl-CoA carboxylase carboxyl transferase subunit alpha: HBZC1_13900; acetyl-CoA carboxylase carboxyl transferase subunit beta: HBZC1_15430; acetyl-CoA carboxylase biotin carboxyl carrier protein: HBZC1_01600, HBZC1_04530.
Acetoacetyl-CoA <=> Acetyl-CoA. 2 Acetyl-CoA <=> CoA + Acetoacetyl-CoA (R00238, EC 2.3.1.9). Catalysed by acetyl-CoA C-acetyltransferase: HBZC1_00380.
2-Hydroxymuconate <=> gamma-Oxalocrotonate (R03966, EC 5.3.2.6). Catalysed by 4-oxalocrotonate tautomerase: HBZC1_10520, HBZC1_16870.
2-Hydroxy-5-methyl-cis,cis-muconate <=> 2-Oxo-5-methyl-cis-muconate (R05389, EC 5.3.2.6). Catalysed by 4-oxalocrotonate tautomerase: HBZC1_10520, HBZC1_16870.
(R)-3-Hydroxybutanoyl-CoA <=> Crotonoyl-CoA. (R)-3-Hydroxybutanoyl-CoA <=> Crotonoyl-CoA + H2O (R03027, EC 4.2.1.55). Catalysed by 3-hydroxybutyryl-CoA dehydratase: HBZC1_10240, HBZC1_13270.
Oxaloacetate + Acetyl-CoA <=> Citrate. Citrate + CoA <=> Acetyl-CoA + H2O + Oxaloacetate (R00351, EC 2.3.3.1, 2.3.3.5). Catalysed by citrate synthase: HBZC1_05600; 2-methylcitrate synthase: HBZC1_01560.
Isocitrate <=> Oxalosuccinate. Isocitrate + NADP+ <=> Oxalosuccinate + NADPH + H+ (R01899, EC 1.1.1.42). Catalysed by isocitrate dehydrogenase: HBZC1_05610.
Oxalosuccinate <=> 2-Oxoglutarate. Oxalosuccinate <=> 2-Oxoglutarate + CO2 (R00268, EC 1.1.1.42). Catalysed by isocitrate dehydrogenase: HBZC1_05610.
2-Oxoglutarate <=> L-Glutamate. L-Glutamate + NADP+ + H2O <=> 2-Oxoglutarate + Ammonia + NADPH + H+ (R00248, EC 1.4.1.4). Catalysed by glutamate dehydrogenase (NADP+): HBZC1_13950.
5-Oxopentanoate <=> Glutarate. 5-Oxopentanoate + NAD+ + H2O <=> Glutarate + NADH + H+ (R02401, EC 1.2.1.20). Catalysed by succinate-semialdehyde dehydrogenase / glutarate-semialdehyde dehydrogenase: HBZC1_12330.
Glutarate + 2-Oxoglutarate <=> (S)-2-Hydroxyglutarate + Succinate. Glutarate + 2-Oxoglutarate + Oxygen <=> (S)-2-Hydroxyglutarate + Succinate + CO2 (R12216, EC 1.14.11.64). Catalysed by glutarate dioxygenase: HBZC1_12310.
(S)-2-Hydroxyglutarate <=> 2-Oxoglutarate. (S)-2-Hydroxyglutarate + Quinone <=> 2-Oxoglutarate + Hydroquinone (R12217, EC 1.1.5.13). Catalysed by (S)-2-hydroxyglutarate dehydrogenase: HBZC1_12300.
Glycine <=> L-Serine. 5,10-Methylenetetrahydrofolate + Glycine + H2O <=> Tetrahydrofolate + L-Serine (R00945, EC 2.1.2.1). Catalysed by glycine hydroxymethyltransferase: HBZC1_02050.
2-Phospho-D-glycerate <=> Phosphoenolpyruvate. 2-Phospho-D-glycerate <=> Phosphoenolpyruvate + H2O (R00658, EC 4.2.1.11). Catalysed by enolase 1/2/3: HBZC1_15290.
10-Formyltetrahydrofolate <=> 5,10-Methenyltetrahydrofolate. 5,10-Methenyltetrahydrofolate + H2O <=> 10-Formyltetrahydrofolate + H+ (R01655, EC 3.5.4.9). Catalysed by methylenetetrahydrofolate dehydrogenase (NADP+) / methenyltetrahydrofolate cyclohydrolase: HBZC1_03300.
5,10-Methenyltetrahydrofolate <=> 5,10-Methylenetetrahydrofolate. 5,10-Methylenetetrahydrofolate + NADP+ <=> 5,10-Methenyltetrahydrofolate + NADPH (R01220, EC 1.5.1.5). Catalysed by methylenetetrahydrofolate dehydrogenase (NADP+) / methenyltetrahydrofolate cyclohydrolase: HBZC1_03300.
L-Aspartate <=> 4-Phospho-L-aspartate. ATP + L-Aspartate <=> ADP + 4-Phospho-L-aspartate (R00480, EC 2.7.2.4). Catalysed by aspartate kinase: HBZC1_13840.
4-Phospho-L-aspartate <=> L-Aspartate 4-semialdehyde. L-Aspartate 4-semialdehyde + Orthophosphate + NADP+ <=> 4-Phospho-L-aspartate + NADPH + H+ (R02291, EC 1.2.1.11). Catalysed by aspartate-semialdehyde dehydrogenase: HBZC1_06940.
Hydroxylamine <=> Nitrite. Hydroxylamine + H2O + 4 Ferricytochrome c <=> Nitrite + 4 Ferrocytochrome c + 5 H+ (R10164, EC 1.7.2.6). Catalysed by hydroxylamine dehydrogenase: HBZC1_10550.
Glycolate <=> Glyoxylate. Glycolate + Oxygen <=> Glyoxylate + Hydrogen peroxide (R00475, EC 1.1.3.15). Catalysed by glycolate dehydrogenase FAD-linked subunit: HBZC1_01470.
Glycolate <=> Glyoxylate. Glycolate + Acceptor <=> Glyoxylate + Reduced acceptor (R00476, EC 1.1.99.14). Catalysed by glycolate dehydrogenase FAD-linked subunit: HBZC1_01470.
Succinate semialdehyde <=> Succinate. Succinate semialdehyde + NAD+ + H2O <=> Succinate + NADH + H+ (R00713, EC 1.2.1.16). Catalysed by succinate-semialdehyde dehydrogenase / glutarate-semialdehyde dehydrogenase: HBZC1_12330.
Succinate semialdehyde <=> Succinate. Succinate semialdehyde + NADP+ + H2O <=> Succinate + NADPH + H+ (R00714, EC 1.2.1.16, 1.2.1.79). Catalysed by succinate-semialdehyde dehydrogenase / glutarate-semialdehyde dehydrogenase: HBZC1_12330.
L-Glutamate <=> 4-Aminobutanoate. L-Glutamate <=> 4-Aminobutanoate + CO2 (R00261, EC 4.1.1.15). Catalysed by glutamate decarboxylase: HBZC1_04360.
4-Aminobutanoate <=> Succinate semialdehyde. 4-Aminobutanoate + 2-Oxoglutarate <=> Succinate semialdehyde + L-Glutamate (R01648, EC 2.6.1.19). Catalysed by 4-aminobutyrate aminotransferase: HBZC1_12340.
L-Glutamate <=> L-Glutamyl-tRNA(Glu). tRNA(Glu) + L-Glutamate + ATP <=> L-Glutamyl-tRNA(Glu) + Diphosphate + AMP (R05578, EC 6.1.1.17). Catalysed by glutamyl-tRNA synthetase: HBZC1_05140, HBZC1_11750, HBZC1_11760.
L-Glutamyl-tRNA(Glu) <=> (S)-4-Amino-5-oxopentanoate. L-Glutamyl-tRNA(Glu) + NADPH + H+ <=> (S)-4-Amino-5-oxopentanoate + tRNA(Glu) + NADP+ (R04109, EC 1.2.1.70). Catalysed by glutamyl-tRNA reductase: HBZC1_08920.
(S)-4-Amino-5-oxopentanoate <=> 5-Aminolevulinate. 5-Aminolevulinate <=> (S)-4-Amino-5-oxopentanoate (R02272, EC 5.4.3.8). Catalysed by glutamate-1-semialdehyde 2,1-aminomutase: HBZC1_07530.
5-Aminolevulinate <=> Porphobilinogen. 2 5-Aminolevulinate <=> Porphobilinogen + 2 H2O (R00036, EC 4.2.1.24). Catalysed by porphobilinogen synthase: HBZC1_05570.
Porphobilinogen <=> Hydroxymethylbilane. 4 Porphobilinogen + H2O <=> Hydroxymethylbilane + 4 Ammonia (R00084, EC 2.5.1.61). Catalysed by hydroxymethylbilane synthase: HBZC1_08950.
Hydroxymethylbilane <=> Uroporphyrinogen III. Hydroxymethylbilane <=> Uroporphyrinogen III + H2O (R03165, EC 4.2.1.75). Catalysed by uroporphyrinogen-III synthase: HBZC1_01740.
3-Phospho-D-glycerate <=> 3-Phosphonooxypyruvate. 3-Phospho-D-glycerate + NAD+ <=> 3-Phosphonooxypyruvate + NADH + H+ (R01513, EC 1.1.1.95). Catalysed by D-3-phosphoglycerate dehydrogenase / 2-oxoglutarate reductase: HBZC1_08180.
D-Ribose 5-phosphate <=> 5-Phospho-alpha-D-ribose 1-diphosphate. ATP + D-Ribose 5-phosphate <=> AMP + 5-Phospho-alpha-D-ribose 1-diphosphate (R01049, EC 2.7.6.1). Catalysed by ribose-phosphate pyrophosphokinase: HBZC1_03460.
L-Serine <=> O-Acetyl-L-serine. L-Serine + Acetyl-CoA <=> O-Acetyl-L-serine + CoA (R00586, EC 2.3.1.30). Catalysed by serine O-acetyltransferase: HBZC1_08380.
Hydrogen sulfide + O-Acetyl-L-serine <=> Acetate + L-Cysteine. O-Acetyl-L-serine + Hydrogen sulfide <=> L-Cysteine + Acetate (R00897, EC 2.5.1.47). Catalysed by cysteine synthase: HBZC1_02640, HBZC1_08390.
L-Serine <=> 5,10-Methylenetetrahydromethanopterin. L-Serine + 5,6,7,8-Tetrahydromethanopterin <=> 5,10-Methylenetetrahydromethanopterin + Glycine + H2O (R09099, EC 2.1.2.1). Catalysed by glycine hydroxymethyltransferase: HBZC1_02050.
2-Phospho-D-glycerate <=> 3-Phospho-D-glycerate (R01518, EC 5.4.2.12). Catalysed by 2,3-bisphosphoglycerate-independent phosphoglycerate mutase: HBZC1_12620.
alpha-D-Glucose 6-phosphate <=> beta-D-Fructose 6-phosphate (R02740, EC 5.3.1.9). Catalysed by glucose-6-phosphate isomerase: HBZC1_13400.
4-Hydroxybenzoate <=> Phenol. 4-Hydroxybenzoate <=> Phenol + CO2 (R01238, EC 4.1.1.61). Catalysed by flavin prenyltransferase: HBZC1_13740.
Formate <=> CO2. Formate + NAD+ <=> H+ + CO2 + NADH (R00519, EC 1.17.1.9). Catalysed by formate dehydrogenase major subunit: HBZC1_13530; formate dehydrogenase iron-sulfur subunit: HBZC1_13540; formate dehydrogenase subunit gamma: HBZC1_13550.
L-Aspartate 4-semialdehyde <=> (2S,4S)-4-Hydroxy-2,3,4,5-tetrahydrodipicolinate. L-Aspartate 4-semialdehyde + Pyruvate <=> (2S,4S)-4-Hydroxy-2,3,4,5-tetrahydrodipicolinate + H2O (R10147, EC 4.3.3.7). Catalysed by 4-hydroxy-tetrahydrodipicolinate synthase: HBZC1_04440.
Urea <=> HCO3- + Ammonia. Urea + 2 H2O <=> HCO3- + 2 Ammonia (R13420, EC 3.5.1.5). Catalysed by urease subunit alpha: HBZC1_10440; urease subunit gamma/beta: HBZC1_10430.
Ammonia <=> L-Glutamine. ATP + L-Glutamate + Ammonia <=> ADP + Orthophosphate + L-Glutamine (R00253, EC 6.3.1.2). Catalysed by glutamine synthetase: HBZC1_06980.
Acrylic acid <=> Acrylamide. Acrylic acid + Ammonia <=> Acrylamide + H2O (R05551, EC 3.5.1.4). Catalysed by amidase: HBZC1_15800.
D-Glucose 1-phosphate <=> UDP-glucose. UTP + D-Glucose 1-phosphate <=> Diphosphate + UDP-glucose (R00289, EC 2.7.7.9). Catalysed by UTP--glucose-1-phosphate uridylyltransferase: HBZC1_05170.
O-Phospho-L-serine <=> L-Serine. O-Phospho-L-serine + H2O <=> L-Serine + Orthophosphate (R00582, EC 3.1.3.3). Catalysed by phosphoserine phosphatase: HBZC1_07430, HBZC1_07990.
Ethanol <=> Acetaldehyde. Ethanol + NADP+ <=> Acetaldehyde + NADPH + H+ (R00746, EC 1.1.1.2). Catalysed by alcohol dehydrogenase (NADP+): HBZC1_01820.
D-Fructose 1-phosphate <=> Glycerone phosphate. D-Fructose 1-phosphate <=> Glycerone phosphate + D-Glyceraldehyde (R02568, EC 4.1.2.13). Catalysed by fructose-bisphosphate aldolase, class II: HBZC1_01700.
D-Glucono-1,5-lactone <=> D-Gluconic acid. D-Glucono-1,5-lactone + H2O <=> D-Gluconic acid (R01519, EC 3.1.1.17). Catalysed by gluconolactonase: HBZC1_16860.
beta-D-Glucose <=> beta-D-Glucose 6-phosphate. ATP + beta-D-Glucose <=> ADP + beta-D-Glucose 6-phosphate (R01600, EC 2.7.1.2). Catalysed by glucokinase: HBZC1_13390.
alpha-D-Glucose <=> alpha-D-Glucose 6-phosphate. ATP + alpha-D-Glucose <=> ADP + alpha-D-Glucose 6-phosphate (R01786, EC 2.7.1.2). Catalysed by glucokinase: HBZC1_13390.
D-Glucose 1-phosphate <=> alpha-D-Glucose 6-phosphate (R00959, EC 5.4.2.2). Catalysed by phosphomannomutase / phosphoglucomutase: HBZC1_03230.
L-Homoserine <=> O-Phospho-L-homoserine. ATP + L-Homoserine <=> ADP + O-Phospho-L-homoserine (R01771, EC 2.7.1.39). Catalysed by homoserine kinase: HBZC1_06320.
O-Phospho-L-homoserine <=> L-Threonine. O-Phospho-L-homoserine + H2O <=> L-Threonine + Orthophosphate (R01466, EC 4.2.3.1). Catalysed by threonine synthase: HBZC1_05430.
L-Homoserine <=> L-Aspartate 4-semialdehyde. L-Homoserine + NAD+ <=> L-Aspartate 4-semialdehyde + NADH + H+ (R01773, EC 1.1.1.3). Catalysed by homoserine dehydrogenase: HBZC1_16340.
L-Homoserine <=> L-Aspartate 4-semialdehyde. L-Homoserine + NADP+ <=> L-Aspartate 4-semialdehyde + NADPH + H+ (R01775, EC 1.1.1.3). Catalysed by homoserine dehydrogenase: HBZC1_16340.
Trimethylamine N-oxide <=> Trimethylamine. Trimethylamine + 2 Ferricytochrome c + H2O <=> Trimethylamine N-oxide + 2 Ferrocytochrome c + 2 H+ (R02560, EC 1.7.2.3). Catalysed by trimethylamine-N-oxide reductase (cytochrome c): HBZC1_10810.
epsilon-Caprolactone <=> 6-Hydroxyhexanoic acid. epsilon-Caprolactone + H2O <=> 6-Hydroxyhexanoic acid (R03751, EC 3.1.1.17). Catalysed by gluconolactonase: HBZC1_16860.
N-Succinyl-LL-2,6-diaminoheptanedioate <=> LL-2,6-Diaminoheptanedioate. N-Succinyl-LL-2,6-diaminoheptanedioate + H2O <=> Succinate + LL-2,6-Diaminoheptanedioate (R02734, EC 3.5.1.18). Catalysed by succinyl-diaminopimelate desuccinylase: HBZC1_10830.
LL-2,6-Diaminoheptanedioate <=> meso-2,6-Diaminoheptanedioate (R02735, EC 5.1.1.7). Catalysed by diaminopimelate epimerase: HBZC1_02860.
meso-2,6-Diaminoheptanedioate <=> L-Lysine. meso-2,6-Diaminoheptanedioate <=> L-Lysine + CO2 (R00451, EC 4.1.1.20). Catalysed by diaminopimelate decarboxylase: HBZC1_18700.
L-Fuculose 1-phosphate <=> (S)-Lactaldehyde + Glycerone phosphate. L-Fuculose 1-phosphate <=> Glycerone phosphate + (S)-Lactaldehyde (R02262, EC 4.1.2.17). Catalysed by L-fuculose-phosphate aldolase: HBZC1_01810.
D-Allose 6-phosphate <=> D-Allulose 6-phosphate (R09030, EC 5.3.1.6). Catalysed by ribose 5-phosphate isomerase B: HBZC1_03320.
2,3,4,5-Tetrahydrodipicolinate <=> (2S,4S)-4-Hydroxy-2,3,4,5-tetrahydrodipicolinate. 2,3,4,5-Tetrahydrodipicolinate + NAD+ + H2O <=> (2S,4S)-4-Hydroxy-2,3,4,5-tetrahydrodipicolinate + NADH + H+ (R04198, EC 1.17.1.8). Catalysed by 4-hydroxy-tetrahydrodipicolinate reductase: HBZC1_16300.
2,3,4,5-Tetrahydrodipicolinate <=> (2S,4S)-4-Hydroxy-2,3,4,5-tetrahydrodipicolinate. 2,3,4,5-Tetrahydrodipicolinate + NADP+ + H2O <=> (2S,4S)-4-Hydroxy-2,3,4,5-tetrahydrodipicolinate + NADPH + H+ (R04199, EC 1.17.1.8). Catalysed by 4-hydroxy-tetrahydrodipicolinate reductase: HBZC1_16300.
2,3,4,5-Tetrahydrodipicolinate <=> N-Succinyl-2-L-amino-6-oxoheptanedioate. Succinyl-CoA + 2,3,4,5-Tetrahydrodipicolinate + H2O <=> CoA + N-Succinyl-2-L-amino-6-oxoheptanedioate (R04365, EC 2.3.1.117). Catalysed by 2,3,4,5-tetrahydropyridine-2,6-dicarboxylate N-succinyltransferase: HBZC1_09710.
N-Succinyl-LL-2,6-diaminoheptanedioate <=> N-Succinyl-2-L-amino-6-oxoheptanedioate. N-Succinyl-LL-2,6-diaminoheptanedioate + 2-Oxoglutarate <=> N-Succinyl-2-L-amino-6-oxoheptanedioate + L-Glutamate (R04475, EC 2.6.1.17). Catalysed by N-succinyldiaminopimelate aminotransferase: HBZC1_16180.
2-Phenylacetamide <=> Phenylacetic acid. 2-Phenylacetamide + H2O <=> Phenylacetic acid + Ammonia (R02540, EC 3.5.1.4). Catalysed by amidase: HBZC1_15800.
Benzamide <=> Benzoate. Benzamide + H2O <=> Benzoate + Ammonia (R05590, EC 3.5.1.4). Catalysed by amidase: HBZC1_15800.
2,4-Diamino-6-nitrotoluene <=> 2,4-Diamino-6-hydroxylaminotoluene (R08034, EC 1.2.7.1). Catalysed by pyruvate ferredoxin oxidoreductase alpha subunit: HBZC1_16250; pyruvate ferredoxin oxidoreductase beta subunit: HBZC1_16240; pyruvate ferredoxin oxidoreductase delta subunit: HBZC1_16260.
Guanidine <=> Carboxyguanidine. ATP + Guanidine + HCO3- <=> ADP + Orthophosphate + Carboxyguanidine (R13626, EC 6.3.4.26). Catalysed by urea/guanidine carboxylase: HBZC1_04550.

The pathway described above: Microbial metabolism in diverse environments - Helicobacter bizzozeronii
KEGG pathway hbi01120
Class: Pathway map

## Modules complete in this genome
Pentose phosphate pathway, non-oxidative phase, fructose-6P => ribose-5P (M00007)
Entner-Doudoroff pathway, glucose-6P => glyceraldehyde-3P + pyruvate (M00008)
Phosphate acetyltransferase-acetate kinase pathway, acetyl-CoA => acetate (M00579)
